Path2Models BMID000000140837: Reactions with no subsystem (part 1 of 5)
Organism: Brucella abortus (strain S19)
692 reactions and 468 genes.

reaction | equation | compartment | EC | gene rule | PMID
MNXR14767_i: Cystathionine L-homocysteine-lyase (deaminating) | H2O + cystathionine <=> homocysteine zwitterion + NH4(+) + pyruvate | intracellular | 4.4.1.8 | BAbS19_I07110 | -
MNXR37222_i | 4 H(+) + H2O + 4 porphobilinogen(1-) <=> 4 H(+) + 4 NH4(+) + hydroxymethylbilane | intracellular | 2.5.1.61 | MetaCyc_GHI6_1775_MONOMER | -
MNXR32575_i | H2O + uroporphyrinogen III(8-) <=> hydroxymethylbilane | intracellular | 4.2.1.75 | MetaCyc_GHI6_1774_MONOMER | -
MNXR55115_i | H(+) + H(+) + 3-ureido-isobutyrate + H2O <=> CO(2) + NH4(+) + (R)-3-aminoisobutyric acid zwitterion | intracellular | 3.5.1.6 | - | -
MNXR48459_i: 3-methyl-2-oxobutanoate:[dihydrolipoyllysine-residue (2-methylpropanoyl)transferase] lipoyllysine 2-oxidoreductase (decarboxylating, acceptor-2-methylpropanoylating) | H(+) + 3-methyl-2-oxobutanoate + Enzyme N6-(lipoyl)lysine <=> CO(2) + [Dihydrolipoyllysine-residue (2-methylpropanoyl)transferase] S-(2-methylpropanoyl)dihydrolipoyllysine | intracellular | 1.2.4.4 | BAbS19_II00300 or BAbS19_II06660 or BAbS19_II06670 or BAbS19_II09710 | -
MNXR48658_i: (S)-3-Methyl-2-oxopentanoate:[dihydrolipoyllysine-residue (2-methylpropanoyl)transferase] lipoyllysine 2-oxidoreductase (decarboxylating, acceptor-2-methylpropanoylating) | H(+) + (S)-3-methyl-2-oxovalerate + Enzyme N6-(lipoyl)lysine <=> CO(2) + [Dihydrolipoyllysine-residue (2-methylpropanoyl)transferase] S-(2-methylbutanoyl)dihydrolipoyllysine | intracellular | 1.2.4.4 | BAbS19_II00300 or BAbS19_II06660 or BAbS19_II06670 or BAbS19_II09710 | -
MNXR48460_i: 4-methyl-2-oxopentanoate:[dihydrolipoyllysine-residue (2-methylpropanoyl)transferase] lipoyllysine 2-oxidoreductase (decarboxylating, acceptor-2-methylpropanoylating) | H(+) + 4-methyl-2-oxopentanoate + Enzyme N6-(lipoyl)lysine <=> CO(2) + [Dihydrolipoyllysine-residue (2-methylpropanoyl)transferase] S-(3-methylbutanoyl)dihydrolipoyllysine | intracellular | 1.2.4.4 | BAbS19_II00300 or BAbS19_II06660 or BAbS19_II06670 or BAbS19_II09710 | -
MNXR4132_i: pyruvate:NAD+ 2-oxidoreductase (CoA-acetylating) | CoA + pyruvate + NAD(+) <=> NADH(2-) + CO(2) + acetyl-CoA(4-) | intracellular | 1.2.1.-, 1.2.1.51, 1.2.4.1, 1.8.1.4, 2.3.1.12 | BAbS19_I10670 or BAbS19_I10680 or BAbS19_I10690 or BAbS19_I10700 or BAbS19_I17990 or BAbS19_II00310 or BAbS19_II06640 or BAbS19_II09690 or MetaCyc_GHI6_1062_MONOMER | -
MNXR48676_i: Acetyl-CoA:carbon-dioxide ligase (ADP-forming) | acetyl-CoA(4-) + Carboxybiotin-carboxyl-carrier protein <=> malonyl-CoA(5-) + Holo-[carboxylase] | intracellular | 6.4.1.2 | BAbS19_I08640 or BAbS19_I08650 or BAbS19_I19040 or BAbS19_I19720 | -
MNXR48675_i: biotin-carboxyl-carrier-protein:carbon-dioxide ligase (ADP-forming) | ATP + bicarbonate + Holo-[carboxylase] <=> Carboxybiotin-carboxyl-carrier protein + ADP + phosphate | intracellular | 6.3.4.14 | BAbS19_I08640 or BAbS19_I08650 or BAbS19_I19040 or BAbS19_I19720 | -
MNXR24111_i | CoA + a [pyruvate dehydrogenase E2 protein] N6-S-acetyldihydrolipoyl-L-lysine <=> a [pyruvate dehydrogenase E2 protein] N6-dihydrolipoyl-L-lysine + acetyl-CoA(4-) | intracellular | 2.3.1.12 | MetaCyc_GHI6_1062_MONOMER | -
MNXR24110_i | H(+) + NADH(2-) + a [pyruvate dehydrogenase E2 protein] N6-lipoyl-L-lysine <=> a [pyruvate dehydrogenase E2 protein] N6-dihydrolipoyl-L-lysine + NAD(+) | intracellular | 1.8.1.4 | MetaCyc_GHI6_2711_MONOMER or MetaCyc_GHI6_1060_MONOMER or MetaCyc_GHI6_1062_MONOMER or MetaCyc_GHI6_1805_MONOMER | -
MNXR15207_i: 2-Propyn-1-al:NAD+ oxidoreductase | H2O + prop-2-ynal + NAD(+) <=> 2 H(+) + NADH(2-) + propynoate | intracellular | 1.2.1.3 | BAbS19_I01980 or BAbS19_II03100 or BAbS19_II05330 or BAbS19_II09050 | -
MNXR595_i: 2-Oxoglutarate dehydrogenase complex | CoA + 2-oxoglutarate + NAD(+) <=> NADH(2-) + CO(2) + succinyl-CoA(5-) | intracellular | 1.2.1.52, 1.2.4.2, 1.8.1.4, 2.3.1.61 | BAbS19_I10670 or BAbS19_I17990 or BAbS19_I18030 or BAbS19_I18040 or BAbS19_II06640 | -
MNXR48458_i: 2-oxoglutarate:[dihydrolipoyllysine-residue succinyltransferase]-lipoyllysine 2-oxidoreductase (decarboxylating, acceptor-succinylating) | 2 H(+) + 2-oxoglutarate + Enzyme N6-(lipoyl)lysine <=> CO(2) + [Dihydrolipoyllysine-residue succinyltransferase] S-succinyldihydrolipoyllysine | intracellular | 1.2.4.2 | BAbS19_I10670 or BAbS19_I17990 or BAbS19_I18030 or BAbS19_I18040 or BAbS19_II06640 | -
MNXR5662_i: RXN-13158.c | NAD(+) + (2R,3S)-3-isopropylmalate(2-) <=> NADH(2-) + CO(2) + 4-methyl-2-oxopentanoate | intracellular | 1.1.1.85 | BAbS19_II03270 or MetaCyc_GHI6_2376_MONOMER | -
MNXR22907_i | H(+) + 4-methyl-2-oxopentanoate <=> CO(2) + 3-methylbutanal | intracellular | 4.1.1.1 | MetaCyc_GHI6_2539_MONOMER | -
MNXR24112_i | H(+) + pyruvate + a [pyruvate dehydrogenase E2 protein] N6-lipoyl-L-lysine <=> CO(2) + a [pyruvate dehydrogenase E2 protein] N6-S-acetyldihydrolipoyl-L-lysine | intracellular | 1.2.4.1 | MetaCyc_GHI6_2539_MONOMER or MetaCyc_GHI6_1062_MONOMER | -
MNXR62612_i | Thiamine diphosphate + a [pyruvate dehydrogenase E2 protein] N6-S-acetyldihydrolipoyl-L-lysine <=> a [pyruvate dehydrogenase E2 protein] N6-lipoyl-L-lysine + 2-Hydroxyethyl-ThPP | intracellular | - | MetaCyc_GHI6_2539_MONOMER or MetaCyc_GHI6_1062_MONOMER | -
MNXR56370_i: 2-Acetolactate pyruvate-lyase (carboxylating) | pyruvate + 2-Hydroxyethyl-ThPP <=> H(+) + 2-acetyllactate + Thiamine diphosphate | intracellular | 2.2.1.6 | BAbS19_I13150 or BAbS19_I13160 or BAbS19_II02750 | -
MNXR63289_i | H(+) + 2-acetyllactate + an oxidized electron acceptor <=> CO(2) + butane-2,3-dione + AH2 | intracellular | - | - | -
MNXR56677_i: succinate:acceptor oxidoreductase | AH2 + fumarate(2-) <=> succinate(2-) + an oxidized electron acceptor | intracellular | 1.3.99.1 | BAbS19_I17820 or BAbS19_I17830 or BAbS19_I17840 or BAbS19_I17850 or MetaCyc_GHI6_1790_MONOMER or MetaCyc_GHI6_1791_MONOMER | -
MNXR62680_i | AH2 + (2E)-3-[(3aS,4S,5R,7aS)-5-hydroxy-7a-methyl-1-oxo-octahydro-1H-inden-4-yl]prop-2-enoyl-CoA <=> 5-hydroxy-3-[(3aS,4S,5R,7aS)-7a-methyl-1,5-dioxo-octahydro-1H-inden-4-yl]propanoyl-CoA + an oxidized electron acceptor | intracellular | 1.3.99.- | MetaCyc_GHI6_2458_MONOMER | -
MNXR22342_i | H(+) + NADPH + 3-[(3aS,4S,7aS)-7a-methyl-1,5-dioxo-octahydro-1H-inden-4-yl]propanoyl-CoA <=> 5-hydroxy-3-[(3aS,4S,5R,7aS)-7a-methyl-1,5-dioxo-octahydro-1H-inden-4-yl]propanoyl-CoA + NADP(+) | intracellular | 1.1.1.145 | - | -
MNXR9994_i | H(+) + 3alpha,12alpha-dihydroxy-7-oxo-5beta-cholanate + NADPH <=> 7-epicholate + NADP(+) | intracellular | 1.1.1.201 | - | -
MNXR6898_i: 12beta-hydroxysteroid:NADP+ 12-oxidoreductase | H(+) + 3alpha,7alpha-dihydroxy-12-oxo-5beta-cholanate + NADPH <=> 3alpha,7alpha,12beta-trihydroxy-5beta-cholanate + NADP(+) | intracellular | 1.1.1.238 | - | -
MNXR7088_i: 3alpha,7alpha,12alpha-trihydroxy-5beta-cholanate:NADP+ 12-oxidoreductase | H(+) + 3alpha,7alpha-dihydroxy-12-oxo-5beta-cholanate + NADPH <=> cholate + NADP(+) | intracellular | 1.1.1.176 | - | -
MNXR21502_i | H(+) + NADH(2-) + 3-dehydrocholate <=> cholate + NAD(+) | intracellular | 1.1.1.- | - | -
MNXR6858_i: 3alpha,7alpha,12alpha-Trihydroxy-5beta-cholanate:NAD+ 7-oxidoreductase | H(+) + NADH(2-) + 3alpha,12alpha-dihydroxy-7-oxo-5beta-cholanate <=> cholate + NAD(+) | intracellular | 1.1.1.159 | MetaCyc_GHI6_1521_MONOMER | -
MNXR2968_i: L-Histidinol:NAD+ oxidoreductase | 3 H(+) + 2 NADH(2-) + L-histidine zwitterion <=> L-histidinol(1+) + H2O + 2 NAD(+) | intracellular | 1.1.1.23 | BAbS19_I02600 or MetaCyc_GHI6_254_MONOMER | -
MNXR55548_i: Dihydrolipoamide:NAD+ oxidoreductase | H(+) + NADH(2-) + lipoamide <=> (R)-dihydrolipoamide + NAD(+) | intracellular | 1.8.1.4 | MetaCyc_GHI6_2711_MONOMER or MetaCyc_GHI6_1060_MONOMER or MetaCyc_GHI6_1805_MONOMER | -
MNXR64148_i | H2O + fatty aldehyde + NAD(+) <=> 2 H(+) + NADH(2-) + a straight chain 2,3,4-saturated fatty acid | intracellular | 1.2.1.- | - | -
MNXR64149_i | diphosphate(3-) + AMP + a straight chain 2,3,4-saturated fatty acyl CoA <=> CoA + ATP + a straight chain 2,3,4-saturated fatty acid | intracellular | 6.2.1.- | MetaCyc_GHI6_285_MONOMER | -
RXN66-479 | phytenal: C20H38O + NAD(+) + H2O <=> phytenate: C20H37O2 + NADH(2-) + 2 H(+) | intracellular | - | - | -
RXN66-478 | phytol + NAD(+) <=> phytenal: C20H38O + NADH(2-) + H(+) | intracellular | - | - | -
MNXR21503_i | H(+) + NADH(2-) + 3-dehydrocholate <=> isocholate + NAD(+) | intracellular | - | - | -
MNXR62675_i | H(+) + NADH(2-) + propanoyl-CoA <=> CoA + NAD(+) + propanal | intracellular | 1.2.1.- | - | -
MNXR61444_i | H(+) + NADH(2-) + 3-oxo-fatty acyl-CoA(4-) <=> a (3S)-3-hydroxyacyl-CoA + NAD(+) | intracellular | 1.1.1.211, 1.1.1.35 | MetaCyc_GHI6_2258_MONOMER or MetaCyc_GHI6_3018_MONOMER or MetaCyc_GHI6_1855_MONOMER | -
MNXR20333_i | H2O + a trans-2-enoyl-CoA <=> a (3S)-3-hydroxyacyl-CoA | intracellular | 4.2.1.17, 4.2.1.74 | MetaCyc_GHI6_3019_MONOMER or MetaCyc_GHI6_13_MONOMER or MetaCyc_GHI6_398_MONOMER or MetaCyc_GHI6_1926_MONOMER or MetaCyc_GHI6_2055_MONOMER | -
MNXR20609_i | a (3R)-3-hydroxyacyl-CoA <=> a (3S)-3-hydroxyacyl-CoA | intracellular | 5.1.2.3 | MetaCyc_GHI6_2258_MONOMER | -
MNXR23444_i | H(+) + NADH(2-) + FMNH2 + dioxygen <=> 5,6-dimethylbenzimidazole + D-erythrose 4-phosphate(2-) + unknown + NAD(+) | intracellular | 1.14.99.40 | - | -
RXN-13773 | L-gluconate: C6H11O7 + NAD(+) <=> 5-dehydro-L-gluconate: C6H9O7 + NADH(2-) + H(+) | intracellular | - | - | -
RXN-13771 | L-glucose + NAD(+) <=> L-glucono-1,5-lactone: C6H10O6 + NADH(2-) + H(+) | intracellular | - | - | -
MNXR3956_i: 3-methyl-2-oxobutanoate:NAD+ oxidoreductase (CoA-mehtylpropanoylating) | CoA + 3-methyl-2-oxobutanoate + NAD(+) <=> NADH(2-) + CO(2) + isobutyryl-CoA | intracellular | 1.2.1.25 | MetaCyc_GHI6_2714_MONOMER or MetaCyc_GHI6_3017_MONOMER | -
MNXR20554_i | (S)-3-methyl-2-oxovalerate + an [apo BCAA dehydrogenase E2 protein] N6-lipoyl-L-lysine <=> [lipoamide acyltransferase] N6-S-[2-methylbutanoyl]dihydrolipoyl-L-lysine + CO(2) | intracellular | 1.2.4.4 | MetaCyc_GHI6_2088_MONOMER or MetaCyc_GHI6_2712_MONOMER or MetaCyc_GHI6_3014_MONOMER or MetaCyc_GHI6_1061_MONOMER | -
MNXR37192_i | 2-methylbutanoyl-CoA + an [apo BCAA dehydrogenase E2 protein] N6-dihydrolipoyl-L-lysine <=> [lipoamide acyltransferase] N6-S-[2-methylbutanoyl]dihydrolipoyl-L-lysine + CoA | intracellular | 2.3.1.168 | - | -
MNXR20414_i | CO(2) + crotonoyl-CoA(4-) + a reduced electron-transfer flavoprotein <=> an oxidized electron-transfer flavoprotein + glutaryl-CoA(5-) | intracellular | 1.3.8.6 | MetaCyc_GHI6_1021_MONOMER | -
MNXR63112_i | an oxidized electron-transfer flavoprotein + decanoyl-CoA <=> a reduced electron-transfer flavoprotein + trans-dec-2-enoyl-CoA | intracellular | 1.3.8.7 | MetaCyc_GHI6_2256_MONOMER or MetaCyc_GHI6_2458_MONOMER or MetaCyc_GHI6_2461_MONOMER or MetaCyc_GHI6_2645_MONOMER or MetaCyc_GHI6_2780_MONOMER or MetaCyc_GHI6_3020_MONOMER or MetaCyc_GHI6_399_MONOMER | -
MNXR62459_i | an oxidized electron-transfer flavoprotein + a medium-chain 2,3,4-saturated fatty acyl CoA <=> a reduced electron-transfer flavoprotein + a medium-chain trans-2,3-dehydroacyl-CoA | intracellular | 1.3.8.7 | MetaCyc_GHI6_2256_MONOMER or MetaCyc_GHI6_2458_MONOMER or MetaCyc_GHI6_2461_MONOMER or MetaCyc_GHI6_2645_MONOMER or MetaCyc_GHI6_2780_MONOMER or MetaCyc_GHI6_3020_MONOMER or MetaCyc_GHI6_399_MONOMER | -
MNXR61857_i | an oxidized electron-transfer flavoprotein + a 2,3,4-saturated fatty acyl CoA <=> a reduced electron-transfer flavoprotein + a trans-2-enoyl-CoA | intracellular | 1.3.8.- | MetaCyc_GHI6_2256_MONOMER or MetaCyc_GHI6_2458_MONOMER or MetaCyc_GHI6_2461_MONOMER or MetaCyc_GHI6_2645_MONOMER or MetaCyc_GHI6_2780_MONOMER or MetaCyc_GHI6_3020_MONOMER or MetaCyc_GHI6_399_MONOMER | -
MNXR20413_i | an oxidized electron-transfer flavoprotein + glutaryl-CoA(5-) <=> a reduced electron-transfer flavoprotein + trans-glutaconyl-CoA | intracellular | 1.3.8.- | MetaCyc_GHI6_1021_MONOMER | -
MNXR24757_i | H2O + an oxidized electron-transfer flavoprotein + sarcosine <=> a reduced electron-transfer flavoprotein + glycine + formaldehyde | intracellular | 1.5.8.3 | - | -
MNXR62076_i | an oxidized electron-transfer flavoprotein + propanoyl-CoA <=> a reduced electron-transfer flavoprotein + acryloyl-CoA(4-) | intracellular | 1.3.8.- | - | -
MNXR36760_i | an oxidized electron-transfer flavoprotein + 2-methylbutanoyl-CoA <=> a reduced electron-transfer flavoprotein + 2-methylbut-2-enoyl-CoA | intracellular | 1.3.8.5 | - | -
MNXR20180_i | crotonoyl-CoA(4-) + a reduced electron-transfer flavoprotein <=> an oxidized electron-transfer flavoprotein + butanoyl-CoA | intracellular | 1.3.8.1 | MetaCyc_GHI6_1240_MONOMER | -
MNXR63858_i | an oxidized electron-transfer flavoprotein + isovaleryl-CoA <=> a reduced electron-transfer flavoprotein + 3-methylcrotonyl-CoA | intracellular | 1.3.8.4 | MetaCyc_GHI6_17_MONOMER | -
MNXR62627_i | CoA + 3-oxohexanoyl-CoA <=> acetyl-CoA(4-) + butanoyl-CoA | intracellular | 2.3.1.16 | MetaCyc_GHI6_2610_MONOMER | -
MNXR22346_i | H2O + 3-[(3aS,4S,5R,7aS)-5-hydroxy-7a-methyl-1-oxo-octahydro-1H-inden-4-yl]-3-oxopropanoyl-CoA <=> H(+) + 3-[(3aS,4S,5R,7aS)-5-hydroxy-7a-methyl-1-oxo-octahydro-1H-indene-4-carboxylate + acetyl-CoA(4-) | intracellular | 3.1.2.- | - | -
MNXR22522_i | 2 H2O + acetyl-CoA(4-) <=> 5 H(+) + CoA + glyoxylate | intracellular | - | - | -
MNXR3074_i | D-threo-isocitrate(3-) <=> succinate(2-) + glyoxylate | intracellular | 4.1.3.1 | MetaCyc_GHI6_1517_MONOMER | -
MNXR62931_i | H(+) + 2-iminoacetate + H2O <=> NH4(+) + glyoxylate | intracellular | 1.4.3.19 | - | -
MNXR8029_i: sarcosine:oxygen oxidoreductase (deaminating) | H2O + sarcosine + dioxygen <=> hydrogen peroxide + methylammonium + glyoxylate | intracellular | 1.4.3.19 | MetaCyc_GHI6_2362_MONOMER or MetaCyc_GHI6_2551_MONOMER or MetaCyc_GHI6_213_MONOMER or MetaCyc_GHI6_215_MONOMER | -
MNXR7278_i: glycine:NAD+ oxidoreductase (deaminating) | H2O + glycine + NAD(+) <=> H(+) + NADH(2-) + NH4(+) + glyoxylate | intracellular | 1.4.1.1, 1.4.1.10 | MetaCyc_GHI6_2528_MONOMER | -
MNXR37188_i | H(+) + NADH(2-) + keto-D-fructuronate <=> D-mannonate + NAD(+) | intracellular | 1.1.1.57 | MetaCyc_GHI6_2446_MONOMER | -
MNXR4977_i | H(+) + NADH(2-) + D-tagaturonate <=> D-altronate + NAD(+) | intracellular | 1.1.1.58 | MetaCyc_GHI6_2446_MONOMER | -
MNXR61443_i | H(+) + NADH(2-) + 2-methylacetoacetyl-CoA(4-) <=> 2-methyl-3-hydroxybutyryl-CoA + NAD(+) | intracellular | 1.1.1.178 | - | -
MNXR64201_i | H2O + 2-methylbut-2-enoyl-CoA <=> 2-methyl-3-hydroxybutyryl-CoA | intracellular | 4.2.1.17 | MetaCyc_GHI6_3019_MONOMER or MetaCyc_GHI6_13_MONOMER or MetaCyc_GHI6_398_MONOMER or MetaCyc_GHI6_1926_MONOMER or MetaCyc_GHI6_2055_MONOMER | -
MNXR32040_i: (S)-3-methyl-2-oxopentanoate:NAD+ 2-oxidoreductase (CoA-methylbutanoylating) | CoA + (S)-3-methyl-2-oxovalerate + NAD(+) <=> NADH(2-) + CO(2) + 2-methylbutanoyl-CoA | intracellular | 1.2.1.-, 1.2.1.25 | MetaCyc_GHI6_1805_MONOMER | -
MNXR55423_i: R09094 | H(+) + formate <=> CO(2) + H2 | intracellular | - | - | -
MNXR61463_i | H(+) + 3-methyl-2-oxobutanoate + an [apo BCAA dehydrogenase E2 protein] N6-lipoyl-L-lysine <=> an [apo BCAA dehydrogenase E2 protein] N6-S-[2-methylpropanoyl]dihydrolipoyl-L-lysine + CO(2) | intracellular | 1.2.4.4 | MetaCyc_GHI6_2714_MONOMER or MetaCyc_GHI6_3017_MONOMER | -
MNXR19382_i | isobutyryl-CoA + an [apo BCAA dehydrogenase E2 protein] N6-dihydrolipoyl-L-lysine <=> an [apo BCAA dehydrogenase E2 protein] N6-S-[2-methylpropanoyl]dihydrolipoyl-L-lysine + CoA | intracellular | 2.3.1.168 | MetaCyc_GHI6_2714_MONOMER or MetaCyc_GHI6_3017_MONOMER | -
MNXR9562_i: 2-oxoglutarate:oxygen oxidoreductase (decarboxylating, ethylene-forming) | 2 H(+) + 2-oxoglutarate + dioxygen <=> 3 CO(2) + H2O + ethene | intracellular | 1.13.12.19 | - | -
MNXR9564_i | H(+) + N(omega)-hydroxyarginine + CO(2) + succinate(2-) <=> 2-oxoglutarate + dioxygen + L-argininium(1+) | intracellular | 1.14.11.34 | - | -
MNXR62060_i | CO(2) + succinate(2-) + peptide-3-hydroxy-L-aspartate <=> a [protein]-L-aspartate + 2-oxoglutarate + dioxygen | intracellular | 1.14.11.16 | MetaCyc_GHI6_1460_MONOMER | -
MNXR37834_i | H2O + GDP-4-dehydro-6-deoxy-alpha-D-mannose(2-) + L-glutamate <=> 2 H(+) + GDP-D-perosamine + 2-oxoglutarate | intracellular | - | MetaCyc_GHI6_500_MONOMER | -
MNXR3069_i | D-threo-isocitrate(3-) + NADP(+) <=> CO(2) + 2-oxoglutarate + NADPH | intracellular | 1.1.1.42 | MetaCyc_GHI6_1129_MONOMER | -
MNXR3068_i | D-threo-isocitrate(3-) + NAD(+) <=> NADH(2-) + CO(2) + 2-oxoglutarate | intracellular | 1.1.1.286, 1.1.1.41 | MetaCyc_GHI6_1129_MONOMER | -
MNXR61343_i: L-glutamate:ferredoxin oxidoreductase (deaminating) | 3 H(+) + NH4(+) + 2 reduced ferredoxin + 2-oxoglutarate <=> 2 oxidized ferredoxin + H2O + L-glutamate | intracellular | 1.4.7.1 | MetaCyc_GHI6_2106_MONOMER | -
MNXR2293_i: Ferredoxin:NADP+ oxidoreductase | H(+) + 2 reduced ferredoxin + NADP(+) <=> 2 oxidized ferredoxin + NADPH | intracellular | 1.18.1.2 | MetaCyc_GHI6_3116_MONOMER or MetaCyc_GHI6_325_MONOMER | -
MNXR56779_i: hydrogen:ferredoxin oxidoreductase | 2 H(+) + reduced ferredoxin <=> oxidized ferredoxin + H2 | intracellular | 1.12.7.2, 1.12.99.- | - | -
MNXR61180_i: plastocyanin:ferredoxin oxidoreductase (light-dependent) | reduced ferredoxin + an oxidized plastocyanin <=> oxidized ferredoxin + hnu + a reduced plastocyanin | intracellular | 1.97.1.12 | - | -
MNXR59497_i: Alkanal,reduced-FMN:oxygen oxidoreductase (1-hydroxylating, luminescing) | 2 H(+) + H2O + hnu + flavin mononucleotide + fatty acid anion <=> FMNH2 + aldehyde + dioxygen | intracellular | 1.14.14.3 | MetaCyc_GHI6_1023_MONOMER or MetaCyc_GHI6_1931_MONOMER | -
MNXR14636_i: primary_alcohol:NADP+ oxidoreductase | H(+) + aldehyde + NADPH <=> NADP(+) + a primary alcohol | intracellular | 1.1.1.2, 1.1.1.71 | MetaCyc_GHI6_2806_MONOMER or MetaCyc_GHI6_190_MONOMER or MetaCyc_GHI6_1636_MONOMER | -
MNXR61891_i | acceptor beta-D-glucuronoside + H2O <=> a primary alcohol + D-glucuronate | intracellular | 3.2.1.31 | - | -
MNXR62107_i | H2O + NAD(+) + a primary alcohol <=> H(+) + NADH(2-) + alkyl hydroperoxide | intracellular | 1.8.1.- | MetaCyc_GHI6_2546_MONOMER or MetaCyc_GHI6_873_MONOMER | -
MNXR62331_i | H(+) + NADH(2-) + bicarbonate + propanoyl-CoA <=> CoA + H2O + NAD(+) + (S)-methylmalonate semialdehyde | intracellular | 1.2.1.27 | MetaCyc_GHI6_1719_MONOMER | -
RXN-14056 | (R)-methylmalonate-semialdehyde <=> (S)-methylmalonate semialdehyde | intracellular | - | - | -
MNXR26379_i | 2 H(+) + NADH(2-) + urate <=> 9H-xanthine + H2O + NAD(+) | intracellular | 1.17.1.4 | MetaCyc_GHI6_342_MONOMER or MetaCyc_GHI6_343_MONOMER or MetaCyc_GHI6_344_MONOMER | -
MNXR24085_i | 2 H(+) + NADH(2-) + 5-chlorosalicylate + dioxygen <=> CO(2) + H2O + 4-chlorocatechol + NAD(+) | intracellular | 1.14.13.1 | MetaCyc_GHI6_709_MONOMER or MetaCyc_GHI6_904_MONOMER | -
MNXR24084_i | 2 H(+) + NADH(2-) + 4-chlorosalicylate + dioxygen <=> CO(2) + H2O + 4-chlorocatechol + NAD(+) | intracellular | 1.14.13.1 | MetaCyc_GHI6_709_MONOMER or MetaCyc_GHI6_904_MONOMER | -
MNXR61836_i | H(+) + glycine + succinyl-CoA <=> CoA + CO(2) + 5-aminolevulinate | intracellular | 2.3.1.37 | MetaCyc_GHI6_314_MONOMER | -
MNXR47463_i | CO(2) + an acetoacetyl-[acp] + holo-[acyl-carrier protein] <=> acetyl-[acyl-carrier protein] + a malonyl-[acp] | intracellular | 2.3.1.41 | MetaCyc_GHI6_2743_MONOMER or MetaCyc_GHI6_2770_MONOMER or MetaCyc_GHI6_443_MONOMER or MetaCyc_GHI6_737_MONOMER or MetaCyc_GHI6_805_MONOMER or MetaCyc_GHI6_806_MONOMER or MetaCyc_GHI6_2043_MONOMER | -
MNXR24531_i | CoA + CO(2) + a 3-oxo-behenoyl-[acp] <=> icosanoyl-CoA(4-) + a malonyl-[acp] | intracellular | 2.3.1.41 | MetaCyc_GHI6_2770_MONOMER or MetaCyc_GHI6_737_MONOMER or MetaCyc_GHI6_2043_MONOMER | -
MNXR37931_i | a cis-Δ3-decenoyl-[acp] + a malonyl-[acp] <=> a 3-oxo-cis-Δ5-dodecenoyl-[acp] + CO(2) + holo-[acyl-carrier protein] | intracellular | - | MetaCyc_GHI6_737_MONOMER or MetaCyc_GHI6_2043_MONOMER | -
MNXR24130_i | H(+) + a 3-oxo-cis-Δ5-dodecenoyl-[acp] + NADPH <=> a 3R-hydroxy cis Δ5-dodecenoyl-[acp] + NADP(+) | intracellular | 1.1.1.100 | MetaCyc_GHI6_2480_MONOMER or MetaCyc_GHI6_2778_MONOMER or MetaCyc_GHI6_2811_MONOMER or MetaCyc_GHI6_2948_MONOMER | -
MNXR24131_i | a trans-Δ3-cis-Δ5-dodecenoyl-[acp] + H2O <=> a 3R-hydroxy cis Δ5-dodecenoyl-[acp] | intracellular | 4.2.1.59 | - | -
MNXR36761_i | H2O + NADP(+) + 6-methoxy-2-octaprenylhydroquinone <=> H(+) + 2-methoxy-6-(all-trans-octaprenyl)phenol + dioxygen + NADPH | intracellular | 1.14.13.- | MetaCyc_GHI6_2670_MONOMER or MetaCyc_GHI6_1786_MONOMER | -
MNXR20832_i | 2 H(+) + NADH(2-) + 5-methylsalicylate + dioxygen <=> CO(2) + H2O + NAD(+) + 4-methylcatechol | intracellular | 1.14.13.1 | MetaCyc_GHI6_709_MONOMER or MetaCyc_GHI6_904_MONOMER | -
MNXR36837_i | CO(2) + a 3-oxoacyl-[acp] + holo-[acyl-carrier protein] <=> a 2,3,4-saturated fatty acyl-[acp] + a malonyl-[acp] | intracellular | 2.3.1.41 | MetaCyc_GHI6_2743_MONOMER or MetaCyc_GHI6_443_MONOMER or MetaCyc_GHI6_737_MONOMER or MetaCyc_GHI6_805_MONOMER or MetaCyc_GHI6_806_MONOMER or MetaCyc_GHI6_2043_MONOMER | -
MNXR20330_i | H(+) + NADH(2-) + a trans-2-enoyl-[acyl-carrier protein] <=> a 2,3,4-saturated fatty acyl-[acp] + NAD(+) | intracellular | 1.3.1.9 | - | -
MNXR20331_i | H(+) + a trans-2-enoyl-[acyl-carrier protein] + NADPH <=> NADP(+) + a 2,3,4-saturated fatty acyl-[acp] | intracellular | 1.3.1.10 | - | -
RXN-13774 | 5-dehydro-L-gluconate: C6H9O7 + NADPH + H(+) <=> D-idonate: C6H11O7 + NADP(+) | intracellular | - | - | -
MNXR3146_i | H(+) + (S)-2-hydroxy-2-ethyl-3-oxobutanoate + NADPH <=> (2R,3R)-2,3-dihydroxy-3-methylpentanoate + NADP(+) | intracellular | 1.1.1.86 | MetaCyc_GHI6_1300_MONOMER | -
RXN-14014 | (4S)-4-hydroxy-2,3,4,5-tetrahydro-(2S)-dipicolinate + NADPH + H(+) <=> (S)-2,3,4,5-tetrahydrodipicolinate(2-) + NADP(+) + H2O | intracellular | - | MetaCyc_GHI6_2982_MONOMER | -
MNXR64079_i | H(+) + a cis,cis-delta17,29-3-oxo-C48:2-[acp] + NADPH <=> a cis,cis-delta17,29-3-hydroxyC48:2-[acp] + NADP(+) | intracellular | 1.1.1.100 | MetaCyc_GHI6_2480_MONOMER or MetaCyc_GHI6_2778_MONOMER or MetaCyc_GHI6_2811_MONOMER or MetaCyc_GHI6_2948_MONOMER | -
MNXR64035_i | H(+) + a cis-delta9-3-oxo-C28:1-[acp] + NADPH <=> a cis-delta9-3-hydroxyC28:1-[acp] + NADP(+) | intracellular | 1.1.1.100 | MetaCyc_GHI6_2480_MONOMER or MetaCyc_GHI6_2778_MONOMER or MetaCyc_GHI6_2811_MONOMER or MetaCyc_GHI6_2948_MONOMER | -
MNXR64021_i | H(+) + a cis-delta11-3-oxo-C30:1-[acp] + NADPH <=> a cis-delta11-3-hydroxyC30:1-[acp] + NADP(+) | intracellular | 1.1.1.100 | MetaCyc_GHI6_2480_MONOMER or MetaCyc_GHI6_2778_MONOMER or MetaCyc_GHI6_2811_MONOMER or MetaCyc_GHI6_2948_MONOMER | -
MNXR23882_i | H(+) + NADPH + a 3-oxo-palmitoyl-[acp] <=> an (R)-3-hydroxypalmitoyl-[acp] + NADP(+) | intracellular | 1.1.1.100 | MetaCyc_GHI6_2480_MONOMER or MetaCyc_GHI6_2778_MONOMER or MetaCyc_GHI6_2811_MONOMER or MetaCyc_GHI6_2948_MONOMER | -
MNXR20008_i | H2O + a trans hexadecenoyl-[acp] <=> an (R)-3-hydroxypalmitoyl-[acp] | intracellular | 4.2.1.59 | - | -
MNXR64043_i | H(+) + a cis-delta21-3-oxo-C40:1-[acp] + NADPH <=> a cis-delta21-3-hydroxyC40:1-[acp] + NADP(+) | intracellular | 1.1.1.100 | MetaCyc_GHI6_2480_MONOMER or MetaCyc_GHI6_2778_MONOMER or MetaCyc_GHI6_2811_MONOMER or MetaCyc_GHI6_2948_MONOMER | -
MNXR64012_i | H(+) + a cis-delta19-3-oxo-C38:1-[acp] + NADPH <=> a cis-delta19-3-hydroxyC38:1-[acp] + NADP(+) | intracellular | 1.1.1.100 | MetaCyc_GHI6_2480_MONOMER or MetaCyc_GHI6_2778_MONOMER or MetaCyc_GHI6_2811_MONOMER or MetaCyc_GHI6_2948_MONOMER | -
MNXR64031_i | H(+) + a cis,cis-delta13,25-3-oxo-C44:2-[acp] + NADPH <=> a cis,cis-delta13,25-3-hydroxyC44:2-[acp] + NADP(+) | intracellular | 1.1.1.100 | MetaCyc_GHI6_2480_MONOMER or MetaCyc_GHI6_2778_MONOMER or MetaCyc_GHI6_2811_MONOMER or MetaCyc_GHI6_2948_MONOMER | -
MNXR23892_i | H(+) + a 3-oxo-cis-vaccenoyl-[acp] + NADPH <=> a (R)-3-hydroxy-cis-vaccenoyl-[acp] + NADP(+) | intracellular | 1.1.1.100 | MetaCyc_GHI6_2480_MONOMER or MetaCyc_GHI6_2778_MONOMER or MetaCyc_GHI6_2811_MONOMER or MetaCyc_GHI6_2948_MONOMER | -
MNXR23893_i | a (R)-3-hydroxy-cis-vaccenoyl-[acp] <=> a cis-vaccen-2-enoyl-[acp] + H2O | intracellular | 4.2.1.59 | - | -
MNXR23894_i | H(+) + a cis-vaccen-2-enoyl-[acp] + NADPH <=> a cis-vaccenoyl-[acp] + NADP(+) | intracellular | - | - | -
MNXR37890_i | H(+) + cis-vaccenate + holo-[acyl-carrier protein] <=> a cis-vaccenoyl-[acp] + H2O | intracellular | 3.1.2.14 | - | -
MNXR20965_i | H(+) + a 3-oxo-cis-Δ7-tetradecenoyl-[acp] + NADPH <=> a 3R-hydroxy cis Δ7-tetradecenoyl-[acp] + NADP(+) | intracellular | 1.1.1.100 | MetaCyc_GHI6_2480_MONOMER or MetaCyc_GHI6_2778_MONOMER or MetaCyc_GHI6_2811_MONOMER or MetaCyc_GHI6_2948_MONOMER | -
MNXR20966_i | a 3R-hydroxy cis Δ7-tetradecenoyl-[acp] <=> a trans-Δ3-cis-Δ7-tetradecenoyl-[acp] + H2O | intracellular | 4.2.1.59 | - | -
MNXR20967_i | H(+) + a trans-Δ3-cis-Δ7-tetradecenoyl-[acp] + NADPH <=> a cis-Δ7-tetradecenoyl-[acp] + NADP(+) | intracellular | 1.3.1.10 | - | -
MNXR37316_i | a 3-oxo-cis-Δ9-hexadecenoyl-[acp] + CO(2) + holo-[acyl-carrier protein] <=> a cis-Δ7-tetradecenoyl-[acp] + a malonyl-[acp] | intracellular | 2.3.1.41 | MetaCyc_GHI6_2770_MONOMER | -
MNXR19386_i | CoA + CO(2) + an acetoacetyl-[acp] <=> acetyl-CoA(4-) + a malonyl-[acp] | intracellular | 2.3.1.180 | MetaCyc_GHI6_737_MONOMER or MetaCyc_GHI6_2043_MONOMER | -
MNXR62017_i | H(+) + holo-[acyl-carrier protein] + malonyl-CoA <=> CoA + a malonyl-[acp] | intracellular | 2.3.1.39 | - | -
MNXR62388_i | a 3-oxo-glutaryl-[acp] methyl ester + CoA + CO(2) <=> a malonyl-[acp] + malonyl-CoA methyl ester | intracellular | 2.3.1.180 | - | -
MNXR37790_i | a 3-oxo-petroslinoyl-[acp] + CO(2) + holo-[acyl-carrier protein] <=> a Δ4-hexadecenoyl-[acp] + a malonyl-[acp] | intracellular | - | - | -
MNXR36778_i | a 3-oxo-cis-vaccenoyl-[acp] + CO(2) + holo-[acyl-carrier protein] <=> a palmitoleoyl-[acp] + a malonyl-[acp] | intracellular | 2.3.1.179 | - | -
MNXR37888_i | H2O + a palmitoleoyl-[acp] <=> H(+) + holo-[acyl-carrier protein] + palmitoleate | intracellular | 3.1.2.14 | - | -
MNXR63775_i | H2O + a stearoyl-[acp] <=> H(+) + stearate + holo-[acyl-carrier protein] | intracellular | 3.1.2.14 | - | -
MNXR61131_i: acyl-ACP:1-acyl-sn-glycerol-3-phosphate 2-O-acyltransferase | a 1,2-diacylglycerol-3-phosphate + holo-[acyl-carrier protein] <=> 1-acyl-sn-glycerol 3-phosphate + acyl-[acyl-carrier protein] | intracellular | 2.3.1.51 | - | -
MNXR61130_i: acyl-ACP:sn-glycerol-3-phosphate 1-O-acyltransferase | sn-glycerol 3-phosphate(2-) + acyl-[acyl-carrier protein] <=> 1-acyl-sn-glycerol 3-phosphate + holo-[acyl-carrier protein] | intracellular | 2.3.1.15 | MetaCyc_GHI6_2642_MONOMER or MetaCyc_GHI6_736_MONOMER | -
MNXR37887_i | H2O + a palmitoyl-[acp] <=> H(+) + palmitate + holo-[acyl-carrier protein] | intracellular | 3.1.2.14 | - | -